Rhodosporidium toruloides-GEM_v1.3.0 (SysBioChalmers/MESBcourse): Taurine and hypotaurine metabolism
Organism: Rhodotorula toruloides NP11
3 reactions and 3 genes.
The model file names no subsystems; reactions are grouped by the subsystem or pathway that their identifiers have in BiGG, VMH, KEGG or MetaCyc, so a group may be only a fragment of its pathway.

- 0.0176131 prot_M7XRJ2 + glutathione + L-alanine -> L-cysteinylglycine + L-gamma-glutamyl-L-alanine in the cytoplasm. g-glutamyltransferase (EC 2.3.2.2, 3.4.19.13), encoded by RHTO_07703. Included by getModelFromHomology
- 0.296199 prot_M7XNP4 + H+ + L-glutamate -> CO2 + gamma-aminobutyrate in the cytoplasm. glutamate decarboxylase (EC 4.1.1.15), encoded by RHTO_01440. Included by getModelFromHomology
- 1.34858 prot_M7XRK5 + H2O + L-glutamate + NAD -> 2-oxoglutarate + ammonium + H+ + NADH in the cytoplasm. glutamate dehydrogenase (NAD) (EC 1.4.1.2), encoded by RHTO_07718. Included by getModelFromHomology